One subsystem of 1950488.0 (lanl/friendlyNets), a genome-scale metabolic model of Bacteroidales bacterium UBA3543: 7 reactions and 9 genes.
The model file names no subsystems; reactions are grouped by the subsystem or pathway that their identifiers have in BiGG, VMH, KEGG or MetaCyc, so a group may be only a fragment of its pathway.

1. phosphate:oxaloacetate carboxy-lyase (adding phosphate;phosphoenolpyruvate-forming), EC 4.1.1.31
   Phosphate + Oxaloacetate + H+ <=> H2O + CO2 + Phosphoenolpyruvate  (cytosol)
   Genes: MDA3823635.1

2. (R)-Lactate:NAD+ oxidoreductase, EC 1.1.1.28
   D-Lactate + NAD <=> NADH + Pyruvate + H+  (cytosol)
   Genes: MDA3821130.1

3. (S)-Lactate:ferricytochrome-c 2-oxidoreductase, EC 1.1.2.3
   2 Cytochrome c3+ + L-Lactate <=> 2 Cytochrome c2+ + Pyruvate + 2 H+  (cytosol)
   Genes: MDA3822719.1

4. ATP:pyruvate,phosphate phosphotransferase, EC 2.7.9.1
   ATP + Phosphate + Pyruvate => PPi + AMP + Phosphoenolpyruvate + 2 H+  (cytosol)
   Genes: MDA3822862.1 or MDA3823841.1

5. (S)-lactaldehyde:NAD+ oxidoreductase, EC 1.2.1.-, 1.2.1.21, 1.2.1.22
   L-Lactaldehyde + H2O + NAD <=> NADH + 2 H+ + L-Lactate  (cytosol)
   Genes: MDA3821123.1

6. (S)-Malate:NADP+ oxidoreductase(oxaloacetate-decarboxylating), EC 1.1.1.40
   NADP + L-Malate => NADPH + CO2 + Pyruvate  (cytosol)
   Genes: MDA3822297.1

7. Acetyl-CoA:formate C-acetyltransferase, EC 2.3.1.54
   Acetyl-CoA + Formate => CoA + Pyruvate  (cytosol)
   Genes: MDA3822853.1 or MDA3822154.1

Genes: MDA3823635.1, MDA3821130.1, MDA3822719.1, MDA3821123.1, MDA3822862.1, MDA3823841.1, MDA3822297.1, MDA3822853.1, MDA3822154.1

Subsystem: Pyruvate metabolism